Lactobacillus farciminis strain CNCM-I-3699-S (Tjmoutinho/Lactobacillus): Glycine, serine and threonine metabolism
Organism: Companilactobacillus farciminis
20 reactions and 23 genes.
The model file names no subsystems; reactions are grouped by the subsystem or pathway that their identifiers have in BiGG, VMH, KEGG or MetaCyc, so a group may be only a fragment of its pathway.

1. ATP:L-aspartate 4-phosphotransferase, EC 2.7.2.4
   ATP + L-Aspartate <-> ADP + 4-Phospho-L-aspartate  (cytosol)
   Genes: (1612_._27_._peg_._1554 or 1612_._27_._peg_._299) or 1612_._27_._peg_._640

2. L-Aspartate-4-semialdehyde:NADP+ oxidoreductase (phosphorylating), EC 1.2.1.11
   NADPH + H+ + 4-Phospho-L-aspartate -> NADP + Phosphate + L-Aspartate4-semialdehyde  (cytosol)
   Genes: 1612_._27_._peg_._1561 or 1612_._27_._peg_._1561

3. L-Homoserine:NAD+ oxidoreductase, EC 1.1.1.3
   NAD + L-Homoserine <-> NADH + H+ + L-Aspartate4-semialdehyde  (cytosol)
   Genes: 1612_._27_._peg_._300 or 1612_._27_._peg_._300

4. L-Homoserine:NADP+ oxidoreductase, EC 1.1.1.3
   NADP + L-Homoserine <-> NADPH + H+ + L-Aspartate4-semialdehyde  (cytosol)
   Genes: 1612_._27_._peg_._300 or 1612_._27_._peg_._300

5. ATP:(R)-glycerate 3-phosphotransferase, EC 2.7.1.31
   ATP + Glycerate <-> ADP + H+ + 3-Phosphoglycerate  (cytosol)
   Genes: 1612_._27_._peg_._2149

6. 3-Phospho-D-glycerate:NAD+ 2-oxidoreductase, EC 1.1.1.95
   NAD + 3-Phosphoglycerate <-> NADH + H+ + 3-Phosphonooxypyruvate  (cytosol)
   Genes: 1612_._27_._peg_._1138 or 1612_._27_._peg_._1786

7. 3-Phosphoserine:2-oxoglutarate aminotransferase, EC 2.6.1.52
   2-Oxoglutarate + phosphoserine <-> L-Glutamate + 3-Phosphonooxypyruvate  (cytosol)
   Genes: 1612_._27_._peg_._1785

8. D-Glycerate:NADP+ 2-oxidoreductase, EC 1.1.1.79, 1.1.1.81
   NADP + Glycerate <-> NADPH + H+ + Hydroxypyruvate  (cytosol)
   Genes: 1612_._27_._peg_._1922 or 1612_._27_._peg_._1922

9. D-Glycerate:NAD+ 2-oxidoreductase, EC 1.1.1.26, 1.1.1.29, 1.1.1.81
   NAD + Glycerate <-> NADH + H+ + Hydroxypyruvate  (cytosol)
   Genes: 1612_._27_._peg_._1922 or 1612_._27_._peg_._1922 or 1612_._27_._peg_._1922

10. ATP:L-homoserine O-phosphotransferase, EC 2.7.1.39
   ATP + L-Homoserine <-> ADP + H+ + O-Phospho-L-homoserine  (cytosol)
   Genes: 1612_._27_._peg_._302

11. O-phospho-L-homoserine phosphate-lyase (adding water;L-threonine-forming), EC 4.2.3.1, 4.2.99.2
   H2O + O-Phospho-L-homoserine -> Phosphate + L-Threonine  (cytosol)
   Genes: 1612_._27_._peg_._301

12. L-threonine ammonia-lyase (2-oxobutanoate-forming), EC 4.3.1.19
   L-Threonine -> NH3 + 2-Oxobutyrate  (cytosol)
   Genes: 1612_._27_._peg_._1087

13. O-phospho-L-serine phosphohydrolase, EC 3.1.3.3
   H2O + phosphoserine -> Phosphate + L-Serine  (cytosol)
   Genes: 1612_._27_._peg_._2175

14. L-serine ammonia-lyase, EC 4.2.1.13, 4.3.1.17, 4.3.1.19
   L-Serine -> NH3 + Pyruvate  (cytosol)
   Genes: 1612_._27_._peg_._1091 and 1612_._27_._peg_._1092

15. 5,10-Methylenetetrahydrofolate:glycine hydroxymethyltransferase, EC 2.1.2.1
   H2O + Glycine + 5-10-Methylenetetrahydrofolate <-> L-Serine + Tetrahydrofolate  (cytosol)
   Genes: 1612_._27_._peg_._2315

16. L-serine hydro-lyase (adding hydrogen sulfide, L-cysteine-forming), EC 4.2.1.22
   L-Serine + H+ + H2S <-> H2O + L-Cysteine  (cytosol)
   Genes: 1612_._27_._peg_._635

17. S-aminomethyldihydrolipoylprotein:(6S)-tetrahydrofolate aminomethyltransferase (ammonia-forming), EC 2.1.2.10
   Tetrahydrofolate + S-Aminomethyldihydrolipoylprotein -> NH3 + 5-10-Methylenetetrahydrofolate + Dihydrolipolprotein  (cytosol)
   Genes: 1612_._27_._peg_._1798

18. rxn12191, EC 1.1.1.-, 1.1.1.1
   NADP + Choline <-> NADPH + H+ + Betaine aldehyde  (cytosol)
   Genes: 1612_._27_._peg_._124 or 1612_._27_._peg_._2111 or 1612_._27_._peg_._24

19. choline dehydrogenase, EC 1.1.1.1
   NAD + Choline <-> NADH + H+ + Betaine aldehyde  (cytosol)
   Genes: 1612_._27_._peg_._124 or 1612_._27_._peg_._2111 or 1612_._27_._peg_._24

20. L-cystathionine cysteine-lyase (deaminating; 2-oxobutanoate-forming), EC 4.4.1.1
   H2O + Cystathionine -> NH3 + L-Cysteine + 2-Oxobutyrate  (cytosol)
   Genes: 1612_._27_._peg_._909

Genes: 1612_._27_._peg_._1091, 1612_._27_._peg_._1092, 1612_._27_._peg_._1554, 1612_._27_._peg_._299, 1612_._27_._peg_._640, 1612_._27_._peg_._2149, 1612_._27_._peg_._2315, 1612_._27_._peg_._300, 1612_._27_._peg_._1561, 1612_._27_._peg_._1087, 1612_._27_._peg_._1922, 1612_._27_._peg_._302, 1612_._27_._peg_._2175, 1612_._27_._peg_._124, 1612_._27_._peg_._2111, 1612_._27_._peg_._24, 1612_._27_._peg_._301, 1612_._27_._peg_._635, 1612_._27_._peg_._1138, 1612_._27_._peg_._1786, 1612_._27_._peg_._1798, 1612_._27_._peg_._909, 1612_._27_._peg_._1785